AGORA2 Lachnospiraceae bacterium 3 1 46FAA: Heme synthesis
Organism: Lachnospiraceae bacterium 3 1 46FAA
3 reactions and 3 genes.
Reactions are grouped by the subsystem they have in other AGORA2 strains.

1. Coproporphyrinogen Oxidase (O2 Required) (CPPPGO), EC 1.3.3.3
   Coproporphyrinogen III + 2 H+ + O2 => 2 CO2 + 2 H2O + Protoporphyrinogen IX  (cytoplasm)
   Genes: HMPREF1025_RS01285

2. Hydroxymethylbilane Synthase (HMBS), EC 2.5.1.61, 4.3.1.8
   H2O + 4 Porphobilinogen => Hydroxymethylbilane + 4 Ammonium  (cytoplasm)
   Genes: HMPREF1025_RS01785

3. Uroporphyrinogen-Iii Synthase (UPP3S), EC 4.2.1.75
   Hydroxymethylbilane => H2O + Uroporphyrinogen III  (cytoplasm)
   Genes: HMPREF1025_RS01780

Genes: HMPREF1025_RS01285, HMPREF1025_RS01785, HMPREF1025_RS01780